Model Exported from COBRA Toolbox (emilpaulitz/PCM): MetaCyc:L-aspartate biosynthesis
Organism: an organism or community that the file does not name
4 reactions and 2 genes.

- alpha-Ketoglutarate, 2-Oxoglutarate + Aspartate → Glutamate + Oxaloacetate in the chloroplast. L-Aspartate:2-oxoglutarate aminotransferase (EC 2.6.1.1), encoded by ATShahdara_2G21450.
- Glutamate + Oxaloacetate → alpha-Ketoglutarate, 2-Oxoglutarate + Aspartate in the chloroplast. L-Aspartate:2-oxoglutarate aminotransferase (reversible) (EC 2.6.1.1), encoded by ATShahdara_2G21450.
- alpha-Ketoglutarate, 2-Oxoglutarate + Aspartate → Glutamate + Oxaloacetate in the chloroplast. L-Aspartate:2-oxoglutarate aminotransferase (EC 2.6.1.1), encoded by ATShahdara_4G38910.
- Glutamate + Oxaloacetate → alpha-Ketoglutarate, 2-Oxoglutarate + Aspartate in the chloroplast. L-Aspartate:2-oxoglutarate aminotransferase (reversible) (EC 2.6.1.1), encoded by ATShahdara_4G38910.